One subsystem of Path2Models BMID000000141127, a genome-scale metabolic model of Taylorella asinigenitalis (strain MCE3): 26 reactions and 32 genes.
The model assigns no subsystems; reactions are grouped by the KEGG pathway of their KEGG reaction, so a group may be only a fragment of its pathway. Arrows are two-way because the pipeline did not curate directions.

1. D-fructose-1,6-bisphosphate D-glyceraldehyde-3-phosphate-lyase (glycerone-phosphate-forming), EC 4.1.2.13
   D-fructofuranose 1,6-bisphosphate(4-) ⇌ D-glyceraldehyde 3-phosphate + glycerone phosphate  (intracellular)
   Genes: TASI_1324 or MetaCyc_GH5G_1319_MONOMER

2. D-glyceraldehyde-3-phosphate:NAD+ oxidoreductase (phosphorylating), EC 1.2.1.12, 1.2.1.13, 1.2.1.59
   H(+) + NADH(2-) + 3-phosphonato-D-glyceroyl phosphate(4-) ⇌ D-glyceraldehyde 3-phosphate + NAD(+) + phosphate  (intracellular)
   Genes: TASI_1327 or MetaCyc_GH5G_1322_MONOMER

3. D-glyceraldehyde-3-phosphate aldose-ketose-isomerase, EC 5.3.1.1
   glycerone phosphate ⇌ D-glyceraldehyde 3-phosphate  (intracellular)
   Genes: TASI_0409 or MetaCyc_GH5G_408_MONOMER

4. D-glyceraldehyde-3-phosphate:NADP+ oxidoreductase (phosphorylating), EC 1.2.1.13, 1.2.1.59
   H(+) + 3-phosphonato-D-glyceroyl phosphate(4-) + NADPH ⇌ NADP(+) + D-glyceraldehyde 3-phosphate + phosphate  (intracellular)
   Genes: TASI_1327

5. enzyme N6-(dihydrolipoyl)lysine:NAD+ oxidoreductase, EC 1.8.1.4
   H(+) + NADH(2-) + Enzyme N6-(lipoyl)lysine ⇌ dihydrolipoylprotein + NAD(+)  (intracellular)
   Genes: TASI_0901 or TASI_0981 or TASI_0982 or TASI_0983 or TASI_0902 or TASI_0903

6. acetyl-CoA:enzyme N6-(dihydrolipoyl)lysine S-acetyltransferase, EC 2.3.1.12
   dihydrolipoylprotein + acetyl-CoA(4-) ⇌ CoA + [Dihydrolipoyllysine-residue acetyltransferase] S-acetyldihydrolipoyllysine  (intracellular)
   Genes: TASI_0902 or TASI_0901 or TASI_0903 or TASI_0981

7. R03270, EC 1.2.4.1
   H(+) + [Dihydrolipoyllysine-residue acetyltransferase] S-acetyldihydrolipoyllysine + Thiamine diphosphate ⇌ 2-Hydroxyethyl-ThPP + Enzyme N6-(lipoyl)lysine  (intracellular)
   Genes: TASI_0903 or TASI_0901 or TASI_0902 or TASI_0981

8. pyruvate:thiamin diphosphate acetaldehydetransferase (decarboxylating), EC 1.2.4.1, 2.2.1.6, 4.1.1.1
   H(+) + H(+) + pyruvate + Thiamine diphosphate ⇌ CO(2) + 2-Hydroxyethyl-ThPP  (intracellular)
   Genes: TASI_0903 or TASI_1171 or TASI_1172 or TASI_0901 or TASI_0902 or TASI_0981 or MetaCyc_GH5G_902_MONOMER

9. pyruvate:ferredoxin 2-oxidoreductase (CoA-acetylating), EC 1.2.7.-, 1.2.7.1
   H(+) + CO(2) + reduced ferredoxin + acetyl-CoA(4-) ⇌ CoA + oxidized ferredoxin + pyruvate  (intracellular)
   Genes: TASI_0901 or TASI_0902 or TASI_0903 or TASI_0981

10. ATP:pyruvate 2-O-phosphotransferase, EC 2.7.1.40
   pyruvate + ATP ⇌ H(+) + ADP + phosphoenolpyruvate  (intracellular)
   Genes: TASI_0756 or TASI_0871 or MetaCyc_GH5G_1422_MONOMER

11. 2-phospho-D-glycerate hydro-lyase (phosphoenolpyruvate-forming), EC 4.2.1.11
   H2O + phosphoenolpyruvate ⇌ 2-phospho-D-glycerate  (intracellular)
   Genes: TASI_1050 or MetaCyc_GH5G_1046_MONOMER

12. 2-Phospho-D-glycerate 2,3-phosphomutase, EC 5.4.2.1, 5.4.2.4
   3-phospho-D-glycerate ⇌ 2-phospho-D-glycerate  (intracellular)
   Genes: TASI_0142 or MetaCyc_GH5G_142_MONOMER

13. ATP:oxaloacetate carboxy-lyase (transphosphorylating;phosphoenolpyruvate-forming), EC 4.1.1.49
   CO(2) + ADP + phosphoenolpyruvate ⇌ ATP + oxaloacetate  (intracellular)

14. (S)-Lactate:NAD+ oxidoreductase, EC 1.1.1.27
   H(+) + NADH(2-) + pyruvate ⇌ (S)-lactate + NAD(+)  (intracellular)
   Genes: TASI_0709

15. D-Fructose-1,6-bisphosphate 1-phosphohydrolase, EC 3.1.3.11
   H2O + D-fructofuranose 1,6-bisphosphate(4-) ⇌ beta-D-fructofuranose 6-phosphate(2-) + phosphate  (intracellular)
   Genes: TASI_0582 or MetaCyc_GH5G_581_MONOMER

16. alpha-D-Glucose 6-phosphate ketol-isomerase, EC 5.3.1.9
   beta-D-fructofuranose 6-phosphate(2-) ⇌ alpha-D-glucose 6-phosphate(2-)  (intracellular)
   Genes: TASI_1244 or MetaCyc_GH5G_1239_MONOMER

17. alpha-D-Glucose 1-phosphate 1,6-phosphomutase, EC 5.4.2.10, 5.4.2.2, 5.4.2.5, 5.4.2.6, 5.4.2.8
   alpha-D-glucose 6-phosphate(2-) ⇌ alpha-D-glucose 1-phosphate(2-)  (intracellular)
   Genes: TASI_0329

18. alpha-D-Glucose 6-phosphate ketol-isomerase, EC 5.1.3.15, 5.3.1.9
   alpha-D-glucose 6-phosphate(2-) ⇌ beta-D-glucose 6-phosphate(2-)  (intracellular)
   Genes: TASI_1244

19. D-glucose-6-phosphate aldose-ketose-isomerase, EC 5.3.1.9
   beta-D-fructofuranose 6-phosphate(2-) ⇌ beta-D-glucose 6-phosphate(2-)  (intracellular)
   Genes: TASI_1244 or MetaCyc_GH5G_1239_MONOMER

20. ATP:beta-D-glucose 6-phosphotransferase, EC 2.7.1.1, 2.7.1.2
   H(+) + beta-D-glucose 6-phosphate(2-) + ADP ⇌ beta-D-glucose + ATP  (intracellular)

21. D-glucose 1-epimerase, EC 5.1.3.3
   beta-D-glucose ⇌ alpha-D-glucose  (intracellular)

22. ATP:D-fructose-6-phosphate 1-phosphotransferase, EC 2.7.1.11
   H(+) + D-fructofuranose 1,6-bisphosphate(4-) + ADP ⇌ ATP + beta-D-fructofuranose 6-phosphate(2-)  (intracellular)
   Genes: TASI_0582

23. ADP:D-fructose-6-phosphate 1-phosphotransferase, EC 2.7.1.146
   H(+) + AMP + D-fructofuranose 1,6-bisphosphate(4-) ⇌ ADP + beta-D-fructofuranose 6-phosphate(2-)  (intracellular)
   Genes: TASI_0582

24. ATP:3-phospho-D-glycerate 1-phosphotransferase, EC 2.7.2.3
   3-phosphonato-D-glyceroyl phosphate(4-) + ADP ⇌ 3-phospho-D-glycerate + ATP  (intracellular)
   Genes: TASI_1326 or MetaCyc_GH5G_1321_MONOMER

25. Acetate:CoA ligase (AMP-forming), EC 6.2.1.1
   diphosphate(3-) + AMP + acetyl-CoA(4-) ⇌ CoA + acetate + ATP  (intracellular)
   Genes: TASI_0627 or MetaCyc_GH5G_626_MONOMER

26. Acetate:CoA ligase (ADP-forming), EC 6.2.1.13
   CoA + acetate + ATP ⇌ acetyl-CoA(4-) + ADP + phosphate  (intracellular)
   Genes: TASI_0627

Genes: TASI_1324, MetaCyc_GH5G_1319_MONOMER, TASI_0903, TASI_1171, TASI_1172, TASI_0901, TASI_0902, TASI_0981, MetaCyc_GH5G_902_MONOMER, TASI_1050, MetaCyc_GH5G_1046_MONOMER, TASI_0142, MetaCyc_GH5G_142_MONOMER, TASI_1327, MetaCyc_GH5G_1322_MONOMER, TASI_0409, MetaCyc_GH5G_408_MONOMER, TASI_0582, MetaCyc_GH5G_581_MONOMER, TASI_1244, MetaCyc_GH5G_1239_MONOMER, TASI_0329, TASI_0982, TASI_0983, TASI_1326, MetaCyc_GH5G_1321_MONOMER, TASI_0627, MetaCyc_GH5G_626_MONOMER, TASI_0756, TASI_0871, MetaCyc_GH5G_1422_MONOMER, TASI_0709

Subsystem: Glycolysis / Gluconeogenesis